Arginine and proline metabolism in Bifidobacterium longum longum BBMN68
Subsystem of AGORA2 Bifidobacterium longum longum BBMN68, a genome-scale metabolic model of Bifidobacterium longum longum BBMN68, version 2.01. It holds 14 reactions and 15 genes.

reaction | equation | compartment | EC | gene rule | PMID
5-deoxyadenosine nuclosidase | 5-Deoxyadenosine + H2O → 5-deoxyribose + Adenine | cytosol | - | - | -
acetylglutamate kinase | N-acetyl-L-glutamate(2-) + ATP → N-acetyl-L-gamma-glutamyl phosphate(3-) + ADP | cytosol | 2.7.2.8 | 890402.3.837_19_1.peg | -
N-acetylornithine carbamoyltransferase | N(2)-acetyl-L-ornithine + Carbamoyl phosphate → N-Acetyl-L-citrulline + phosphate | cytosol | 2.1.3.9 | 890402.8.peg.839 | -
Trans-aconitate methyltransferase | trans-Aconitate + S-Adenosyl-L-methionine → E-3-carboxy-2-pentenedioate 6-methyl ester + S-Adenosyl-L-homocysteine | cytosol | 2.1.1.144 | 890402.8.peg.108 or 890402.8.peg.109 | -
acetylornithine transaminase | N(2)-acetyl-L-ornithine + 2-Oxoglutarate ⇌ 2-acetamido-5-oxopentanoate + L-glutamate | cytosol | 2.6.1.11 | 890402.3.838_7.peg | -
glutamate 5-kinase | ATP + L-glutamate → ADP + L-Glutamate 5-phosphate | cytosol | 2.7.2.11 | 890402.3.1598.peg | -
Glutamate-5-semialdehyde dehydrogenase, reversible | L-Glutamate 5-phosphate + H+ + NADPH ⇌ L-Glutamate 5-semialdehyde + NADP+ + phosphate | cytosol | 1.2.1.41 | 890402.3.800.peg | -
Adenosylmethionine Decarboxylase | S-Adenosyl-L-methionine + H+ ⇌ S-Adenosylmethioninamine + CO2 | cytosol | 4.1.1.50 | - | -
allophanate hydrolase | Allophanate + H2O + 3 H+ → 2 CO2 + 2 Ammonium | cytosol | 3.5.1.54 | 890402.8.peg.926 and 890402.8.peg.926 | -
L-Erythro-4-Hydroxyglutamate:2-Oxoglutarate Aminotransferase | 2-Oxoglutarate + erythro-4-hydroxy-L-glutamate(1-) → 4-hydroxy-2-oxoglutarate(2-) + L-glutamate | cytosol | 2.6.1.1 | 890402.8.peg.416 or 890402.8.peg.539 or 890402.8.peg.1404 or 890402.8.peg.1597 or 890402.8.peg.1399 | -
methylthioadenosine nucleosidase | 5-Methylthioadenosine + H2O → 5-Methylthio-D-ribose + Adenine | cytosol | 3.2.2.16 | 890402.8.peg.1116 and 890402.8.peg.1116 | -
L-ProlineNADP+ 5-oxidoreductase | NADP+ + L-proline ⇌ 1-Pyrroline-5-carboxylate + 2 H+ + NADPH | cytosol | 1.5.1.2 | 890402.8.peg.696 | -
L-ProlineNAD+ 5-Oxidoreductase | NAD+ + L-proline → 1-Pyrroline-5-carboxylate + 2 H+ + NADH | cytosol | 1.5.1.2, 1.5.99.8 | 890402.8.peg.696 | -
urease | H2O + 2 H+ + Urea → CO2 + 2 Ammonium | cytosol | 3.5.1.5 | - | -

Genes: 890402.3.837_19_1.peg, 890402.8.peg.839, 890402.8.peg.108, 890402.8.peg.109, 890402.3.838_7.peg, 890402.8.peg.926, 890402.8.peg.416, 890402.8.peg.539, 890402.8.peg.1404, 890402.8.peg.1597, 890402.8.peg.1399, 890402.3.800.peg, 890402.3.1598.peg, 890402.8.peg.1116, 890402.8.peg.696